SRR9221893.asm1 (Gibbons-Lab/2021_microbiome_course_data): Transport, Outer Membrane Porin
Organism: an organism or community that the file does not name
82 reactions and 7 genes.
The model file names no subsystems; reactions are grouped by the subsystem or pathway that their identifiers have in BiGG, VMH, KEGG or MetaCyc, so a group may be only a fragment of its pathway.

1. 23cAMP transport via diffusion (extracellular to periplasm)
   2',3'-Cyclic AMP [extracellular space] <-> 2',3'-Cyclic AMP [periplasm]

2. 23cCMP transport via diffusion (extracellular to periplasm)
   2',3'-Cyclic CMP [extracellular space] <-> 2',3'-Cyclic CMP [periplasm]

3. 23cGMP transport via diffusion (extracellular to periplasm)
   2',3'-Cyclic GMP [extracellular space] <-> 2',3'-Cyclic GMP [periplasm]

4. 23cUMP transport via diffusion (extracellular to periplasm)
   2',3'-Cyclic UMP [extracellular space] <-> 2',3'-Cyclic UMP [periplasm]

5. 4-aminobutyrate transport via diffusion (extracellular to periplasm)
   4-Aminobutanoate [extracellular space] <-> 4-Aminobutanoate [periplasm]

6. N-Acetyl-D-glucosamine transport via diffusion (extracellular to periplasm)
   N-Acetyl-D-glucosamine [extracellular space] <-> N-Acetyl-D-glucosamine [periplasm]

7. Acetate transport via diffusion (extracellular to periplasm)
   Acetate [extracellular space] <-> Acetate [periplasm]

8. Adenine transport via diffusion (extracellular to periplasm)
   Adenine [extracellular space] <-> Adenine [periplasm]

9. AEP transport via diffusion extracellular to periplasm
   2-Aminoethylphosphonate [extracellular space] <-> 2-Aminoethylphosphonate [periplasm]

10. D-alanyl-D-alanine (DalaDala) transport via diffusion (extracellular to periplasm)
   D-Alanyl-D-alanine [extracellular space] <-> D-Alanyl-D-alanine [periplasm]

11. L-alanine transport via diffusion (extracellular to periplasm)
   L-Alanine [extracellular space] <-> L-Alanine [periplasm]

12. Allose transport via diffusion (extracellular to periplasm)
   D-Allose [extracellular space] <-> D-Allose [periplasm]

13. GlcNAc-anhMurNAc transport via diffusion (extracellular to periplasm)
   N-Acetyl-D-glucosamine(anhydrous)N-Acetylmuramic acid [extracellular space] <-> N-Acetyl-D-glucosamine(anhydrous)N-Acetylmuramic acid [periplasm]

14. Arbutin transport via diffusion (extracellular to periplasm)
   Arbutin [extracellular space] -> Arbutin [periplasm]

15. L-arginine transport via diffusion (extracellular to periplasm)
   L-Arginine [extracellular space] <-> L-Arginine [periplasm]

16. L-asparagine transport via diffusion (extracellular to periplasm)
   L-Asparagine [extracellular space] <-> L-Asparagine [periplasm]

17. Calcium (Ca+2) transport via diffusion (extracellular to periplasm), EC 3.6.3.8
   Calcium [extracellular space] <-> Calcium [periplasm]
   Genes: k79_89_9

18. Cadmium (Cd+2) transport via diffusion (extracellular to periplasm)
   Cadmium [extracellular space] <-> Cadmium [periplasm]

19. Chitobiose transport via diffusion (extracellular to periplasm)
   N,N'-diacetylchitobiose [extracellular space] <-> N,N'-diacetylchitobiose [periplasm]

20. Chloramphenicol transport via diffusion (extracellular to periplasm)
   Chloramphenicol [extracellular space] <-> Chloramphenicol [periplasm]

21. CO2 transport via diffusion (extracellular to periplasm)
   CO2 [extracellular space] <-> CO2 [periplasm]
   Genes: none (spontaneous)

22. L-carnitine transport via diffusion (extracellular to periplasm)
   L-Carnitine [extracellular space] <-> L-Carnitine [periplasm]

23. Cytidine transport via diffusion (extracellular to periplasm)
   Cytidine [extracellular space] <-> Cytidine [periplasm]

24. DAMP transport via diffusion (extracellular to periplasm)
   DAMP [extracellular space] <-> DAMP [periplasm]

25. DCMP transport via diffusion (extracellular to periplasm)
   DCMP [extracellular space] <-> DCMP [periplasm]

26. 2-dehydro-3-deoxy-D-gluconate transport via diffusion (extracellular to periplasm)
   2-Dehydro-3-deoxy-D-gluconate [extracellular space] <-> 2-Dehydro-3-deoxy-D-gluconate [periplasm]

27. DTMP transport via diffusion (extracellular to periplasm)
   DTMP [extracellular space] <-> DTMP [periplasm]

28. DUMP transport via diffusion (extracellular to periplasm)
   DUMP [extracellular space] <-> DUMP [periplasm]

29. Iron (II) transport via diffusion (extracellular to periplasm)
   Fe2+ [extracellular space] <-> Fe2+ [periplasm]
   Genes: k79_70_81

30. Glycero-3-phosphocholine transport via diffusion (extracellular to periplasm)
   Sn-Glycero-3-phosphocholine [extracellular space] <-> Sn-Glycero-3-phosphocholine [periplasm]

31. Glycero-3-phosphoethanolamine transport via diffusion (extracellular to periplasm)
   Sn-Glycero-3-phosphoethanolamine [extracellular space] <-> Sn-Glycero-3-phosphoethanolamine [periplasm]

32. Glycerophoglycerol transport via diffusion (extracellular to periplasm)
   Glycerophosphoglycerol [extracellular space] <-> Glycerophosphoglycerol [periplasm]

33. Glycero-3-phospho-1-inositol transport via diffusion (extracellular to periplasm)
   Sn-Glycero-3-phospho-1-inositol [extracellular space] <-> Sn-Glycero-3-phospho-1-inositol [periplasm]

34. Glycerophosphserine transport via diffusion (extracellular to periplasm)
   Glycerophosphoserine [extracellular space] <-> Glycerophosphoserine [periplasm]

35. D-glucuronat transport via diffusion (extracellular to periplasm)
   D-Glucuronate [extracellular space] <-> D-Glucuronate [periplasm]

36. L-glutamine transport via diffusion (extracellular to periplasm)
   L-Glutamine [extracellular space] <-> L-Glutamine [periplasm]

37. Glycine betaine transport via diffusion (extracellular to periplasm)
   Glycine betaine [extracellular space] <-> Glycine betaine [periplasm]

38. Glycerol-2-phosphate transport via diffusion (extracellular to periplasm)
   Glycerol 2-phosphate [extracellular space] <-> Glycerol 2-phosphate [periplasm]

39. Glycine transport via diffusion (extracellular to periplasm)
   Glycine [extracellular space] <-> Glycine [periplasm]

40. Guanosine transport via diffusion (extracellular to periplasm)
   Guanosine [extracellular space] <-> Guanosine [periplasm]

41. H2O transport via diffusion (extracellular to periplasm)
   H2O [extracellular space] <-> H2O [periplasm]
   Genes: none (spontaneous)

42. H2s transport via diffusion (extracellular to periplasm)
   Hydrogen sulfide [extracellular space] <-> Hydrogen sulfide [periplasm]

43. Hydrogen transport via diffusion (extracellular to periplasm)
   Hydrogen [extracellular space] <-> Hydrogen [periplasm]
   Genes: k79_68_102 and k79_68_103 and k79_68_111

44. Mercury (Hg+2) transport via diffusion (extracellular to periplasm)
   Mercury charged 2 [extracellular space] <-> Mercury charged 2 [periplasm]

45. L-histidine transport via diffusion (extracellular to periplasm)
   L-Histidine [extracellular space] <-> L-Histidine [periplasm]

46. Inositol transport via diffusion (extracellular to periplasm)
   Myo-Inositol [extracellular space] <-> Myo-Inositol [periplasm]

47. L-alanyl-L-glutamate transport via diffusion (extracellular to periplasm)
   L-alanine-L-glutamate [extracellular space] <-> L-alanine-L-glutamate [periplasm]

48. Lactose transport via diffusion (extracellular to periplasm)
   Lactose [extracellular space] <-> Lactose [periplasm]

49. L-lysine transport via diffusion (extracellular to periplasm)
   L-Lysine [extracellular space] <-> L-Lysine [periplasm]

50. 2-O-alpha-mannosyl-D-glycerate transport via diffusion (extracellular to periplasm)
   2(alpha-D-Mannosyl)-D-glycerate [extracellular space] <-> 2(alpha-D-Mannosyl)-D-glycerate [periplasm]

51. D-mannose transport via diffusion (extracellular to periplasm)
   D-Mannose [extracellular space] <-> D-Mannose [periplasm]

52. Methanol transport via diffusion (extracellular to periplasm)
   Methanol [extracellular space] <-> Methanol [periplasm]
   Genes: none (spontaneous)

53. D-methionine transport via diffusion (extracellular to periplasm)
   D-Methionine [extracellular space] <-> D-Methionine [periplasm]

54. Magnesium (Mg+2) transport via diffusion (extracellular to periplasm)
   Magnesium [extracellular space] <-> Magnesium [periplasm]
   Genes: k79_70_62

55. Ammonia transport via diffusion (extracellular to periplasm)
   Ammonium [extracellular space] <-> Ammonium [periplasm]
   Genes: none (spontaneous)

56. Nickel transport via diffusion (extracellular to periplasm)
   Nickel [extracellular space] <-> Nickel [periplasm]

57. NMN transport via diffusion (extracellular to periplasm)
   NMN [extracellular space] <-> NMN [periplasm]

58. Nitrite transport via diffusion (extracellular to periplasm)
   Nitrite [extracellular space] <-> Nitrite [periplasm]

59. Nitrate transport via diffusion (extracellular to periplasm)
   Nitrate [extracellular space] <-> Nitrate [periplasm]

60. Oxygen transport via diffusion (extracellular to periplasm)
   O2 [extracellular space] <-> O2 [periplasm]
   Genes: none (spontaneous)

61. Ornithine transport via diffusion (extracellular to periplasm)
   Ornithine [extracellular space] <-> Ornithine [periplasm]

62. Phenethylacetaldehyde transport via diffusion (extracellular to periplasm)
   Phenylacetaldehyde [extracellular space] <-> Phenylacetaldehyde [periplasm]

63. Phenethylamine transport via diffusion (extracellular to periplasm)
   Phenethylamine [extracellular space] <-> Phenethylamine [periplasm]

64. L-Prolinylglycine transport via diffusion (extracellular to periplasm)
   L-Prolinylglycine [extracellular space] <-> L-Prolinylglycine [periplasm]

65. L-proline transport via diffusion (extracellular to periplasm)
   L-Proline [extracellular space] <-> L-Proline [periplasm]

66. Pseudouridine transport via diffusion (extracellular to periplasm)
   Pseudouridine [extracellular space] <-> Pseudouridine [periplasm]

67. Putrescine transport via diffusion (extracellular to periplasm)
   Putrescine [extracellular space] <-> Putrescine [periplasm]

68. Ribose 5-phosphate transport via diffusion (extracellular to periplasm)
   Alpha-D-Ribose 5-phosphate [extracellular space] <-> Alpha-D-Ribose 5-phosphate [periplasm]

69. Raffinose transport transport via diffusion extracellular to periplasm
   Raffinose [extracellular space] <-> Raffinose [periplasm]

70. Selenate transport via diffusion (extracellular to periplasm)
   Selenate [extracellular space] <-> Selenate [periplasm]

71. Selenite transport via diffusion (extracellular to periplasm)
   Selenite [extracellular space] <-> Selenite [periplasm]

72. Sulfite transport via diffusion (extracellular to periplasm)
   Sulfite [extracellular space] <-> Sulfite [periplasm]

73. Sulfate transport via diffusion (extracellular to periplasm)
   Sulfate [extracellular space] <-> Sulfate [periplasm]
   Genes: k79_83_54

74. Sucrose transport transport via diffusion (extracellular to periplasm)
   Sucrose [extracellular space] <-> Sucrose [periplasm]

75. D Tagatose transport via diffusion extracellular to periplasm
   D-Tagatose [extracellular space] <-> D-Tagatose [periplasm]

76. Tetrathionate transport via diffusion extracellular to periplasm
   Tetrathionate [extracellular space] <-> Tetrathionate [periplasm]

77. Phospho-L-threonine transport via diffusion (extracellular to periplasm)
   L-Threonine O-3-phosphate [extracellular space] <-> L-Threonine O-3-phosphate [periplasm]

78. Trehalose transport via diffusion (extracellular to periplasm)
   Trehalose [extracellular space] <-> Trehalose [periplasm]

79. UDPglucose transport via diffusion (extracellular to periplasm)
   UDPglucose [extracellular space] <-> UDPglucose [periplasm]

80. Uric acid transport
   Urate [extracellular space] <-> Urate [periplasm]

81. Uracil transport via diffusion (extracellular to periplasm)
   Uracil [extracellular space] <-> Uracil [periplasm]

82. D-xylose transport via diffusion (extracellular to periplasm)
   D-Xylose [extracellular space] <-> D-Xylose [periplasm]

Genes: k79_89_9, k79_70_81, k79_68_102, k79_68_103, k79_68_111, k79_70_62, k79_83_54